Model Exported from COBRA Toolbox (hongzhonglu/yeast_GEM_multi_omics_analysis): Riboflavin metabolism
Organism: Saccharomyces cerevisiae S288C
11 reactions and 12 genes.

reaction | equation | compartment | EC | gene rule | PMID
r_0038: 3,4-dihydroxy-2-butanone-4-phosphate synthase | D-ribulose 5-phosphate → 2-hydroxy-3-oxobutyl phosphate + formate + H+ | cytoplasm | - | RIB3 [YDR487C] | -
r_0967: riboflavin synthase | 2-hydroxy-3-oxobutyl phosphate + 5-amino-6-(D-ribitylamino)uracil → 6,7-dimethyl-8-(1-D-ribityl)lumazine + H+ + 2 H2O + phosphate | cytoplasm | - | RIB4 [YOL143C] | -
r_0968: riboflavin synthase | 2 6,7-dimethyl-8-(1-D-ribityl)lumazine + H+ → 5-amino-6-(D-ribitylamino)uracil + riboflavin | cytoplasm | - | RIB5 [YBR256C] | -
r_4216: riboflavin-5-phosphate phosphohydrolase | FMN + H2O ⇌ phosphate + riboflavin | cytoplasm | - | DIA3 [YDL024C] | -
r_0116: acid phosphatase (secreted) | FMN + H2O → phosphate + riboflavin | cytoplasm | - | PHO5 [YBR093C] or PHO11 [YAR071W] or PHO3 [YBR092C] or PHO12 [YHR215W] | -
r_0440: FMN adenylyltransferase | ATP + FMN + H+ → diphosphate + FAD | cytoplasm | - | FAD1 [YDL045C] | -
r_0525: GTP cyclohydrolase II | GTP + 3 H2O → 2,5-diamino-4-hydroxy-6-(5-phosphoribosylamino)pyrimidine + diphosphate + formate + 2 H+ | cytoplasm | - | RIB1 [YBL033C] | -
r_0015: 2,5-diamino-6-ribosylamino-4(3H)-pyrimidinone 5'-phosphate reductase (NADPH) | 2,5-diamino-4-hydroxy-6-(5-phosphoribosylamino)pyrimidine + H+ + NADPH → 2,5-diamino-6-(5-phosphono)ribitylamino-4(3H)-pyrimidinone + NADP(+) | cytoplasm | - | RIB7 [YBR153W] | -
r_0014: 2,5-diamino-6-ribitylamino-4(3H)-pyrimidinone 5'-phosphate deaminase | 2,5-diamino-6-(5-phosphono)ribitylamino-4(3H)-pyrimidinone + H+ + H2O → 5-amino-6-(5-phosphoribitylamino)uracil + ammonium | cytoplasm | - | RIB2 [YOL066C] | -
r_2030: pyrimidine phosphatase | 5-amino-6-(5-phosphoribitylamino)uracil + H2O → 5-amino-6-(D-ribitylamino)uracil + phosphate | cytoplasm | - | - | -
r_1790: FMN adenylyltransferase | ATP + FMN + H+ → diphosphate + FAD | cytoplasm | - | FAD1 [YDL045C] | -

Genes: RIB2, RIB7, RIB3, PHO5, PHO11, PHO3, PHO12, FAD1, RIB1, RIB4, RIB5, DIA3